One subsystem of SRR9220692.asm1 (Gibbons-Lab/2021_microbiome_course_data), a genome-scale metabolic model of an organism or community that the file does not name: 4 reactions and 3 genes.
The model file names no subsystems; reactions are grouped by the subsystem or pathway that their identifiers have in BiGG, VMH, KEGG or MetaCyc, so a group may be only a fragment of its pathway.

- CTP + H2O + H+ => Ammonium + UTP in the cytosol. DCTP deaminase (EC 3.5.4.13), encoded by k141_4_14.
- Reduced FMN + UTP => DUTP + FMN C17H19N4O9P + H2O in the cytosol. RNTR4_2, encoded by k141_6_17.
- H+ + IDP + Phosphoenolpyruvate => ITP + Pyruvate in the cytosol. Pyruvate kinase(5) (EC 2.7.1.40), encoded by k141_19_238.
- CTP + Reduced FMN => DCTP + FMN C17H19N4O9P + H2O in the cytosol. RNTR3_2, encoded by k141_6_17.

Subsystem: Pyrimidine metabolism